Alternate Carbon in Pseudomonas putida KT2440
Subsystem of m9-EX_T4hcinnm_e:4.04Context_Model (extrevaro/e-merlin), a genome-scale metabolic model of Pseudomonas putida KT2440. It holds 4 reactions and 3 genes.
The model file names no subsystems; reactions are grouped by the subsystem or pathway that their identifiers have in BiGG, VMH, KEGG or MetaCyc, so a group may be only a fragment of its pathway.

reaction | equation | compartment | EC | gene rule | PMID
Trans-aconitate methyltransferase | Trans-Aconitate + S-Adenosyl-L-methionine -> E-3-carboxy-2-pentenedioate 6-methyl ester + S-Adenosyl-L-homocysteine | cytosol | 2.1.1.144 | PP_2545 | -
1,3-propanediol dehydrogenase | H+ + L-Lactaldehyde + NADPH <-> 1,3-Propanediol + NADP+ | cytosol | - | PP_2492 | -
Aldehyde dehydrogenase (propanal, NADP) | H2O + NADP+ + Propanal -> 2 H+ + NADPH + Propionate (n-C3:0) | cytosol | - | PP_2492 | -
Ring 1 2 epoxyphenylacetyl CoA thioesterase | H2O + Ring 1,2-epoxyphenylacetyl-CoA -> CoA + Ring 1 2 epoxyphenylacetate | cytosol | - | PP_3285 | -